One subsystem of B_fragilis_HM_714 (behzadk/ParaGEM), a genome-scale metabolic model of an organism or community that the file does not name: 3 reactions.
The model file names no subsystems; reactions are grouped by the subsystem or pathway that their identifiers have in BiGG, VMH, KEGG or MetaCyc, so a group may be only a fragment of its pathway.

1. Succinyl:benzoate CoA transferase
   4 H+ + Succinyl-CoA + Benzoate <-> Succinate + Benzoyl-CoA  (cytosol)

2. Succinyl:4-hydroxybenzoate CoA transferase
   4-Hydroxybenzoate + Succinyl-CoA <-> Succinate + 4 hydroxybenoyl CoA  (cytosol)

3. 4-hydroxybenzoylCoA reducatse
   6 H+ + 4 hydroxybenoyl CoA + Ferredoxin (reduced form 4:2) -> H2O + Benzoyl-CoA + Ferredoxin (oxidized form 4:2)  (cytosol)

Subsystem: Aromatic Compound degradation